1208_or_mb1_mdr_rdr_dp_mb2_lib_bz_fix (JorgeAEP/JorgeEspejel_MasterThesis): genome-scale metabolic model of an organism or community that the file does not name
File 1208_or_mb1_mdr_rdr_dp_mb2_lib_bz_fix.xml in the GitHub repository JorgeAEP/JorgeEspejel_MasterThesis.

The model has 2635 reactions, 1734 metabolites and 1171 genes. Metabolites by compartment: cytosol 1175, extracellular space 285, periplasm 274.
The model file names no subsystems; reactions are grouped by the subsystem or pathway that their identifiers have in BiGG, VMH, KEGG or MetaCyc, so a group may be only a fragment of its pathway.

Subsystems (reactions, genes):
- Exchange and demand reactions: 288, 0
- Transport, Inner Membrane: 227, 141
- Transport: 161, 171
- Alternate Carbon Metabolism: 139, 139
- Glycerophospholipid metabolism: 123, 22
- Fatty Acid Metabolism: 113, 12
- Cofactor and Prosthetic Group Biosynthesis: 110, 113
- Nucleotide Salvage Pathway: 100, 66
- Transport, Outer Membrane Porin: 94, 0
- PHAs Metabolism: 81, 2
- Cell Envelope Biosynthesis: 54, 29
- Transport, extracellular: 53, 46
- Transport, Outer Membrane: 52, 1
- Inorganic Ion Transport and Metabolism: 51, 50
- Membrane Lipid Metabolism: 45, 18
- Arginine and proline metabolism: 39, 36
- Cholesterol degradation: 29, 5
- Murein Recycling: 28, 16
- Transport, ABC system: 25, 22
- Reactions with no subsystem: 24, 13
- Glycolysis / Gluconeogenesis: 24, 44
- Purine and Pyrimidine Biosynthesis: 22, 28
- Tyrosine, Tryptophan, and Phenylalanine Metabolism: 22, 32
- Valine, leucine, and isoleucine metabolism: 21, 18
- Oxidative Phosphorylation: 20, 30
- Citric Acid Cycle: 18, 20
- Lipids: 17, 7
- Methionine Metabolism: 17, 16
- Transport, solvent extrusion: 17, 4
- Threonine and Lysine Metabolism: 16, 19
- Histidine metabolism: 16, 19
- Alternate Carbon and Nitrogen source, Dipeptide Metabolism: 15, 2
- Nitrogen metabolism: 15, 12
- Folate Metabolism: 14, 23
- Aromatic Compounds Degradation, B Ketoadipate pathway: 13, 18
- Carbohydrates and related molecules: 13, 11
- Amino Acid Metabolism: 12, 10
- Pyruvate metabolism: 12, 17
- Alternate Carbon and Nitrogen source, Amines and Polyamines Metabolism: 12, 14
- Pentose phosphate pathway: 12, 16
- Lipid Metabolism: 11, 7
- Cysteine Metabolism: 11, 16
- Cofactor and Prosthetic Group Metabolism: 11, 11
- Butanoate metabolism: 11, 11
- Murein Biosynthesis: 11, 9
- Redox Metabolism: 11, 14
- Lysine metabolism: 11, 9
- Membrane Metabolism: 11, 3
- ATP-driven transport: 11, 9
- Glycine and Serine Metabolism: 11, 25
- Secondary transporters: 10, 7
- Purine metabolism: 9, 8
- Valine, leucine and isoleucine degradation: 9, 15
- Fatty acid synthesis: 9, 2
- Starch and sucrose metabolism: 8, 7
- Iron uptake and metabolism: 8, 2
- Xenobiotic tolerance: 8, 2
- Amino acids and related molecules: 8, 3
- Cell wall: 8, 1
- 4 hydroxyphenylacetate catabolism: 7, 5
- Alternate Carbon, Levulinate Metabolism: 7, 1
- Alternate Carbon and Nitrogen source, D Amino acids Metabolism: 6, 1
- Carbohydrate Metabolism: 6, 5
- Alanine and Aspartate Metabolism: 6, 9
- Fatty acid activation: 6, 2
- Central Metabolism: 6, 8
- Glutamate metabolism: 6, 11
- Anaplerotic Reactions: 6, 8
- Metabolite Repair: 6, 1
- Glyoxylate Metabolism: 5, 9
- Nucleotide Metabolism: 5, 4
- Tryptophan metabolism: 5, 7
- Methylglyoxal Metabolism: 5, 10
- Phenylalanine, tyrosine and tryptophan biosynthesis: 5, 3
- Sulfur metabolism: 5, 6
- Heavy Metal Tolerance: 5, 2
- Glyoxylate and dicarboxylate metabolism: 5, 6
- Tyrosine metabolism: 5, 3
- Other Amino Acid Metabolism: 4, 4
- Lysine biosynthesis: 4, 1
- Propanoate metabolism: 4, 5
- Alternate Carbon and Nitrogen source, Nucleotide Metabolism: 4, 1
- Glycine, serine and threonine metabolism: 4, 8
- Galactose metabolism: 4, 2
- Folate biosynthesis: 4, 2
- NAD Metabolism: 4, 2
- Fatty Acid Degradation: 4, 5
- Aromatic Compounds Degradation, Gallic acid Metabolism: 4, 3
- Xylan Metabolism: 4, 1
- Phenylalanine metabolism: 4, 7
- Alternate Carbon and Nitrogen source, Ectoine Metabolism: 3, 1
- Amino acid metabolism: Valine, Leucine and Isoleucine biosynthesis: 3, 3
- Riboflavin metabolism: 3, 5
- Nucleotides: 3, 4
- TCA cycle: 3, 5
- Glycerolipid metabolism: 3, 9
- Lysine degradation: 3, 2
- Pyrimidine metabolism: 3, 2
- Aromatic Compound degradation: 3, 2
- Membrane bioenergetics: 3, 2
- Fructose and mannose metabolism: 3, 3
- PEP-dependent transporter: 3, 2
- Terpenoid backbone biosynthesis: 3, 3
- Channel-type facilitator: 3, 8
- Inositol phosphate metabolism: 3, 4
- Aromatic Acid Breakdown: 2, 2
- Energy Production and Conversion: 2, 1
- Selenoamino acid metabolism: 2, 1
- Transport of unknown mechanism: 2, 0
- Pentose and glucuronate interconversions: 2, 2
- ROS Detoxification: 2, 6
- Sulfite metabolism: 2, 5
- Phenylacetyl-CoA pathway: 2, 4
- Inositol Metabolism: 2, 3
- Phosphate and sulfur: 2, 0
- Oxidoreduction of electron transfer metabolites: 2, 1
- Cell Wall/Membrane/Envelope Metabolism: 2, 1
- Glucan Metabolism: 2, 1
- Photorespiration/Glyoxylate Degredation: 2, 1
- Glutathione metabolism: 2, 4
- Polyprenyl Metabolism: 2, 2
- Aromatic Compounds Degradation, Toluene Pathway: 2, 0
- Mannan Metabolism: 2, 0
- Biomass and maintenance functions: 2, 2
- Gluconeogenesis: 2, 5
- Aminosugar metabolism: 2, 3
- Benzoate degradation: 1, 2
- Urea cycle and metabolism of amino groups: 1, 2
- Cofactor and Prosthetic Group Biosynthesis, Thiamine Metabolism: 1, 0
- Aminosugars metabolism: 1, 1
- Vitamins and Cofactor Biosynthesis: 1, 1
- Vitamins & Cofactor Biosynthesis: 1, 0
- Alternate Carbon, Butanediol Metabolism: 1, 5
- Pyruvate Met: 1, 1
- Coenzymes and prosthetic groups: 1, 1
- IMP Biosynthesis: 1, 3
- Ubiquinone Biosynthesis: 1, 1
- arsenate detoxification II: 1, 1
- Energy Metabolism: 1, 1
- Fatty acid biosynthesis: 1, 0
- Alternate Carbon, Ascorbate and Aldarate Metabolism: 1, 1
- Formaldehyde Metabolism: 1, 1
- Methane metabolism: 1, 3
- Photosynthesis: 1, 0
- Cholesterol metabolism: 1, 1
- One carbon pool by folate: 1, 2
- Teichoic acid biosynthesis: 1, 1
- ICIT transport: 1, 1
- Fatty acid elongation: 1, 2
- Laminarine Metabolism: 1, 1
- Alternate Carbon: 1, 0
- Cysteine and methionine metabolism: 1, 1
- Nicotinate and nicotinamide metabolism: 1, 1
- beta-Alanine metabolism: 1, 1
- Other: 1, 0
- NO3 transport: 1, 1
- Ubiquinone and other terpenoid-quinone biosynthesis: 1, 0
- D-Arginine and D-ornithine metabolism: 1, 1
- Pantothenate and CoA biosynthesis: 1, 1
- Pyruvate metabolism/TCA Reactions: 1, 1
- Calvin cycle/Pentose phosphate pathway: 1, 1
- CoA Biosynthesis: 1, 1
- Vitamin B6 metabolism: 1, 1
- Raffinose Metabolism: 1, 2
- Alternate Carbon source: 1, 1
- Thiamine metabolism: 1, 0
- Peptidoglycan Metabolism: 1, 1
- Nucleotides and nucleic acids: 1, 1

Biomass reaction Biomass reaction: 0.000223 10-Formyltetrahydrofolate + 0.513689 L-Alanine + 0.000223 S-Adenosyl-L-methionine + 0.295792 L-Arginine + 0.241055 L-Asparagine + 0.241055 L-Aspartate + 54.1248 ATP + 0.005205 Calcium + 0.005205 Chloride + 0.000576 Coenzyme A + 0.0001 Co2+ + 0.133508 CTP + 0.000709 Copper + 0.09158 L-Cysteine + 0.026166 DATP + 0.027017 DCTP + 0.027017 DGTP + 0.026166 DTTP + 0.000223 Flavin adenine dinucleotide oxidized + 0.006715 Fe2+ + 0.007808 Iron (Fe3+) + 0.26316 L-Glutamine + 0.26316 L-Glutamate + 0.612638 Glycine + 0.001 Glycerol teichoic acid n45 unlinked unsubstituted + 0.001 Glycerol teichoic acid n45 unlinked D ala substituted + 0.001 Glycerol teichoic acid n45 unlinked glucose substituted + 0.215096 GTP + 48.6015 H2O + 0.094738 L-Histidine + 0.290529 L-Isoleucine + 0.195193 Potassium + 0.450531 L-Leucine + 5e-05 Lipoteichoic acid n24 linked glucose substituted + 5e-05 Lipoteichoic acid n24 linked N acetyl D glucosamine + 5e-05 Lipoteichoic acid n24 linked D alanine substituted + 5e-05 Lipoteichoic acid n24 linked unsubstituted + 0.343161 L-Lysine + 0.153686 L-Methionine + 0.008675 Magnesium + 0.000223 5,10-Methylenetetrahydrofolate + 0.000691 Manganese + 0.0001 Menaquinol 8 + 0.001831 Nicotinamide adenine dinucleotide + 0.000447 Nicotinamide adenine dinucleotide phosphate + 0.01 Peptidoglycan subunit of Bacillus subtilis + 0.185265 L-Phenylalanine + 0.221055 L-Proline + 0.000223 Pyridoxal 5'-phosphate + 0.000223 Riboflavin + 0.215792 L-Serine + 0.004338 Sulfate + 0.000223 5,6,7,8-Tetrahydrofolate + 0.000223 Thiamine diphosphate + 0.253687 L-Threonine + 0.056843 L-Tryptophan + 0.137896 L-Tyrosine + 0.144104 UTP + 0.423162 L-Valine + 0.000341 Zinc => 53.95 ADP + 53.95 H+ + 53.9457 Phosphate + 0.773903 Diphosphate